A KEGG organism pathway
Organism: Chaetura pelagica (chimney swift) (Eukaryotes > Animals > Birds > other Neoaves) (part 2 of 2)
The steps and any description are KEGG's general ones. This genome's genes are matched to them by orthology.

[Further reactions]
* Phosphatidate <=> CDP-diacylglycerol. CTP + Phosphatidate <=> Diphosphate + CDP-diacylglycerol (R01799, EC 2.7.7.41). Catalysed by phosphatidate cytidylyltransferase: CDS2 (104394360), CDS1 (104398854).
* Phosphatidylcholine <=> Phosphatidate. Phosphatidylcholine + H2O <=> Phosphatidate + Choline (R01310, EC 3.1.4.4). Catalysed by phospholipase D1/2: PLD1; phospholipase D3/4: PLD4.
* Phosphatidate <=> 1-Acyl-sn-glycerol 3-phosphate. Phosphatidate + CoA <=> 1-Acyl-sn-glycerol 3-phosphate + Acyl-CoA (R02241, EC 2.3.1.51). Catalysed by lysophosphatidate acyltransferase: AGPAT2 (104389900), 104390230, 104391005; lysocardiolipin and lysophospholipid acyltransferase: LCLAT1 (104386643); lysophospholipid acyltransferase 1/2: MBOAT2 (104390143), MBOAT1 (104394876); lysophosphatidic acid acyltransferase / lysophosphatidylinositol acyltransferase: AGPAT3 (104388977), AGPAT4 (104390791); lysophosphatidiate acyltransferase: AGPAT5 (104390166).
* 1,2-Diacyl-sn-glycerol <=> Phosphatidate. ATP + 1,2-Diacyl-sn-glycerol <=> ADP + Phosphatidate (R02240, EC 2.7.1.107). Catalysed by diacylglycerol kinase (ATP): DGKD (104385106), DGKB (104386345), 104387922, DGKQ (104390361), DGKZ (104390457), DGKH (104391536), DGKE (104393208), DGKK (104393931), DGKI (104398153).
* Links Triacylglycerol and 1,2-Diacyl-sn-glycerol. Triacylglycerol + CoA <=> 1,2-Diacyl-sn-glycerol + Acyl-CoA (R02251, EC 2.3.1.20). Catalysed by diacylglycerol O-acyltransferase 2: 104387831, DGAT2 (104397247).
* Phosphatidylcholine <=> (9Z,12Z,15Z)-Octadecatrienoic acid. Phosphatidylcholine + H2O <=> 1-Acyl-sn-glycero-3-phosphocholine + (9Z,12Z,15Z)-Octadecatrienoic acid (R07859, EC 3.1.1.4). Catalysed by secretory phospholipase A2: 104387071, 104387073, 104387108, PLA2G12B (104387626), 104389295, PLA2G10 (104393693), PLA2G12A (104394506), PLA2G1B (104395152); cytosolic phospholipase A2: PLA2G4A (104388912), 104390438, 104390440, 104390477, 104390480, 104390481, 104390482, 104390483, 104390485, PLA2G4F (104390486); calcium-independent phospholipase A2: PLA2G6 (104393820).
* Phosphatidylethanolamine <=> 1,2-Diacyl-sn-glycerol. Phosphatidylethanolamine + H2O <=> 1,2-Diacyl-sn-glycerol + Ethanolamine phosphate (R02052, EC 3.1.4.62). Catalysed by sphingomyelin synthase / ceramide phosphoethanolamine synthase / phosphatidylethanolamine phospholipase C: SGMS2 (104394493), SGMS1 (104397756); ceramide phosphoethanolamine synthase / phosphatidylethanolamine phospholipase C: SAMD8 (104391452).
* Phosphatidylethanolamine <=> Phosphatidyl-N-methylethanolamine. S-Adenosyl-L-methionine + Phosphatidylethanolamine <=> S-Adenosyl-L-homocysteine + Phosphatidyl-N-methylethanolamine (R02056, EC 2.1.1.17). Catalysed by phosphatidylethanolamine/phosphatidyl-N-methylethanolamine N-methyltransferase: PEMT (104394027).
* Phosphatidyl-N-methylethanolamine <=> Phosphatidyl-N-dimethylethanolamine. S-Adenosyl-L-methionine + Phosphatidyl-N-methylethanolamine <=> S-Adenosyl-L-homocysteine + Phosphatidyl-N-dimethylethanolamine (R03424, EC 2.1.1.71). Catalysed by phosphatidylethanolamine/phosphatidyl-N-methylethanolamine N-methyltransferase: PEMT.
* Phosphatidyl-N-dimethylethanolamine <=> Phosphatidylcholine. S-Adenosyl-L-methionine + Phosphatidyl-N-dimethylethanolamine <=> S-Adenosyl-L-homocysteine + Phosphatidylcholine (R01320, EC 2.1.1.71). Catalysed by phosphatidylethanolamine/phosphatidyl-N-methylethanolamine N-methyltransferase: PEMT.
* Phosphatidylethanolamine <=> 1,2-Diacyl-sn-glycerol. CDP-ethanolamine + 1,2-Diacyl-sn-glycerol <=> CMP + Phosphatidylethanolamine (R02057, EC 2.7.8.1). Catalysed by ethanolaminephosphotransferase: SELENOI (104392739), 104396912; choline/ethanolamine phosphotransferase: CEPT1 (104385628).
* Phosphatidylserine <=> Phosphatidylethanolamine. Phosphatidylethanolamine + L-Serine <=> Phosphatidylserine + Ethanolamine (R07376, EC 2.7.8.29). Catalysed by phosphatidylserine synthase 2: PTDSS2 (104392095).
* ADP <=> ATP. ATP + NDP <=> ADP + Nucleoside triphosphate (R00331, EC 2.7.4.6). Catalysed by nucleoside-diphosphate kinase: NME7 (104389306), 104393202, 104393203; adenylate/nucleoside-diphosphate kinase: AK9 (104394719).
* L-Ornithine <=> L-Glutamate 5-semialdehyde. L-Ornithine + 2-Oxoglutarate <=> L-Glutamate 5-semialdehyde + L-Glutamate (R00667, EC 2.6.1.13). Catalysed by ornithine--oxo-acid transaminase: 104398674.
* L-Glutamate 5-semialdehyde <=> L-Glutamyl 5-phosphate. L-Glutamate 5-semialdehyde + Orthophosphate + NADP+ <=> L-Glutamyl 5-phosphate + NADPH + H+ (R03313, EC 1.2.1.41). Catalysed by delta-1-pyrroline-5-carboxylate synthetase: ALDH18A1.
* L-Ornithine <=> Putrescine. L-Ornithine <=> Putrescine + CO2 (R00670, EC 4.1.1.17). Catalysed by ornithine decarboxylase: ODC1 (104390062).
* N-Methylputrescine <=> 1-Methylpyrrolinium. N-Methylputrescine + Oxygen + H+ <=> 1-Methylpyrrolinium + Hydrogen peroxide + Ammonia (R04027, EC 1.4.3.21). Catalysed by primary-amine oxidase: 104385647, 104385690.
* S-Adenosylmethioninamine + Putrescine <=> Spermidine. S-Adenosylmethioninamine + Putrescine <=> 5'-Methylthioadenosine + Spermidine (R01920, EC 2.5.1.16). Catalysed by spermidine synthase: SRM (104395537).
* sn-Glycerol 3-phosphate <=> Glycerone phosphate. sn-Glycerol 3-phosphate + NAD+ <=> Glycerone phosphate + NADH + H+ (R00842, EC 1.1.1.8). Catalysed by glycerol-3-phosphate dehydrogenase (NAD+): GPD1 (104385595), 104387442, GPD1L (104397529).
* sn-Glycerol 3-phosphate <=> Glycerone phosphate. sn-Glycerol 3-phosphate + FAD <=> Glycerone phosphate + FADH2 (R00848, EC 1.1.5.3). Catalysed by glycerol-3-phosphate dehydrogenase: GPD2 (104391744).
* sn-Glycerol 3-phosphate <=> 1-Acyl-sn-glycerol 3-phosphate. sn-Glycerol 3-phosphate + Acyl-CoA <=> 1-Acyl-sn-glycerol 3-phosphate + CoA (R00851, EC 2.3.1.15). Catalysed by glycerol-3-phosphate O-acyltransferase 1/2: GPAT2 (104393196), GPAM (104397899); glycerol-3-phosphate O-acyltransferase 3/4: GPAT4 (104384849), 104398795, 104398797.
* D-Ribulose 5-phosphate <=> D-Xylulose 5-phosphate (R01529, EC 5.1.3.1). Catalysed by ribulose-phosphate 3-epimerase: RPE (104387970).
* 4-Hydroxy-3-polyprenylbenzoate <=> 3,4-Dihydroxy-5-polyprenylbenzoate. 4-Hydroxy-3-polyprenylbenzoate + 2 Reduced [2Fe-2S] ferredoxin + Oxygen + 2 H+ <=> 3,4-Dihydroxy-5-polyprenylbenzoate + 2 Oxidized [2Fe-2S] ferredoxin + H2O (R08770, EC 1.14.15.45). Catalysed by 4-hydroxy-3-polyprenylbenzoate 5-hydroxylase / 2-methoxy-6-polyprenylphenol 4-hydroxylase: COQ6 (104385423).
* 3,4-Dihydroxy-5-polyprenylbenzoate <=> 3-Methoxy-4-hydroxy-5-polyprenylbenzoate. 3,4-Dihydroxy-5-polyprenylbenzoate + S-Adenosyl-L-methionine <=> 3-Methoxy-4-hydroxy-5-polyprenylbenzoate + S-Adenosyl-L-homocysteine (R08771, EC 2.1.1.114). Catalysed by polyprenyldihydroxybenzoate methyltransferase / 3-demethylubiquinol 3-O-methyltransferase: COQ3 (104396476).
* 3-Methoxy-4-hydroxy-5-polyprenylbenzoate <=> 2-Polyprenyl-6-methoxyphenol. 3-Methoxy-4-hydroxy-5-polyprenylbenzoate <=> 2-Polyprenyl-6-methoxyphenol + CO2 (R08772, EC 4.1.1.130). Catalysed by 4-hydroxy-3-methoxy-5-polyprenylbenzoate decarboxylase: COQ4 (104391446).
* 2-Polyprenyl-6-methoxyphenol <=> 2-Polyprenyl-6-methoxy-1,4-benzoquinone. 2-Polyprenyl-6-methoxyphenol + Oxygen <=> 2-Polyprenyl-6-methoxy-1,4-benzoquinone + H2O (R08773, EC 1.14.13.-). Catalysed by 4-hydroxy-3-polyprenylbenzoate 5-hydroxylase / 2-methoxy-6-polyprenylphenol 4-hydroxylase: COQ6.
* 2-Polyprenyl-6-methoxy-1,4-benzoquinone <=> 2-Polyprenyl-3-methyl-6-methoxy-1,4-benzoquinone. 2-Polyprenyl-6-methoxy-1,4-benzoquinone + S-Adenosyl-L-methionine <=> 2-Polyprenyl-3-methyl-6-methoxy-1,4-benzoquinone + S-Adenosyl-L-homocysteine (R08774). Catalysed by 2-methoxy-6-polyprenyl-1,4-benzoquinol methylase: COQ5.
* 2-Polyprenyl-3-methyl-6-methoxy-1,4-benzoquinone <=> 2-Polyprenyl-3-methyl-5-hydroxy-6-methoxy-1,4-benzoquinone. 2-Polyprenyl-3-methyl-6-methoxy-1,4-benzoquinone + Reduced acceptor + Oxygen <=> 2-Polyprenyl-3-methyl-5-hydroxy-6-methoxy-1,4-benzoquinone + Acceptor + H2O (R08775, EC 1.14.13.-). Catalysed by 3-demethoxyubiquinol 3-hydroxylase: COQ7.
* 2-Polyprenyl-3-methyl-5-hydroxy-6-methoxy-1,4-benzoquinone <=> Ubiquinone. 2-Polyprenyl-3-methyl-5-hydroxy-6-methoxy-1,4-benzoquinone + S-Adenosyl-L-methionine <=> Ubiquinone + S-Adenosyl-L-homocysteine (R08781, EC 2.1.1.64). Catalysed by polyprenyldihydroxybenzoate methyltransferase / 3-demethylubiquinol 3-O-methyltransferase: COQ3.
* 2-Polyprenyl-3-methyl-6-methoxy-1,4-benzoquinone <=> 2-Polyprenyl-3-methyl-5-hydroxy-6-methoxy-1,4-benzoquinone. 2-Polyprenyl-3-methyl-6-methoxy-1,4-benzoquinone + NADH + Oxygen <=> 2-Polyprenyl-3-methyl-5-hydroxy-6-methoxy-1,4-benzoquinone + NAD+ + H2O (R13408, EC 1.14.13.253). Catalysed by 3-demethoxyubiquinone 3-hydroxylase (NADH): COQ7.
* D-Fructose 6-phosphate <=> D-Fructose 1,6-bisphosphate. ATP + D-Fructose 6-phosphate <=> ADP + D-Fructose 1,6-bisphosphate (R00756, EC 2.7.1.11). Catalysed by 6-phosphofructokinase 1: PFKP (104397069), PFKL (104397872).
* D-Fructose 1,6-bisphosphate <=> Glycerone phosphate + D-Glyceraldehyde 3-phosphate (R01068, EC 4.1.2.13). Catalysed by fructose-bisphosphate aldolase, class I: ALDOB (104386255), ALDOC (104386494).
* D-Glyceraldehyde 3-phosphate <=> Glycerone phosphate (R01015, EC 5.3.1.1). Catalysed by triosephosphate isomerase (TIM): TPI1 (104389498).
* D-Glyceraldehyde 3-phosphate <=> 3-Phospho-D-glyceroyl phosphate. D-Glyceraldehyde 3-phosphate + Orthophosphate + NAD+ <=> 3-Phospho-D-glyceroyl phosphate + NADH + H+ (R01061, EC 1.2.1.12). Catalysed by glyceraldehyde 3-phosphate dehydrogenase (phosphorylating): GAPDH (104389602).
* D-Glyceraldehyde 3-phosphate + D-Fructose 6-phosphate <=> D-Erythrose 4-phosphate + D-Xylulose 5-phosphate. D-Fructose 6-phosphate + D-Glyceraldehyde 3-phosphate <=> D-Erythrose 4-phosphate + D-Xylulose 5-phosphate (R01067, EC 2.2.1.1). Catalysed by transketolase: TKT (104384897).
* D-Glyceraldehyde 3-phosphate + Sedoheptulose 7-phosphate <=> D-Xylulose 5-phosphate + D-Ribose 5-phosphate. Sedoheptulose 7-phosphate + D-Glyceraldehyde 3-phosphate <=> D-Ribose 5-phosphate + D-Xylulose 5-phosphate (R01641, EC 2.2.1.1). Catalysed by transketolase: TKT.
* D-Ribose 5-phosphate <=> 5-Phospho-alpha-D-ribose 1-diphosphate. ATP + D-Ribose 5-phosphate <=> AMP + 5-Phospho-alpha-D-ribose 1-diphosphate (R01049, EC 2.7.6.1). Catalysed by ribose-phosphate pyrophosphokinase: PRPS2 (104398659).
* D-Ribose 5-phosphate <=> D-Ribulose 5-phosphate (R01056, EC 5.3.1.6). Catalysed by ribose 5-phosphate isomerase A: RPIA (104386937).
* D-Glyceraldehyde 3-phosphate + Sedoheptulose 7-phosphate <=> D-Erythrose 4-phosphate + D-Fructose 6-phosphate. Sedoheptulose 7-phosphate + D-Glyceraldehyde 3-phosphate <=> D-Erythrose 4-phosphate + D-Fructose 6-phosphate (R08575, EC 2.2.1.2). Catalysed by transaldolase: TALDO1 (104385134).
* D-Fructose 6-phosphate <=> D-Fructose 1,6-bisphosphate. D-Fructose 1,6-bisphosphate + H2O <=> D-Fructose 6-phosphate + Orthophosphate (R00762, EC 3.1.3.11). Catalysed by fructose-1,6-bisphosphatase I: FBP2 (104397255), FBP1 (104397268).
* L-2-Aminoadipate <=> 2-Oxoadipate. L-2-Aminoadipate + 2-Oxoglutarate <=> 2-Oxoadipate + L-Glutamate (R01939, EC 2.6.1.39). Catalysed by kynurenine/2-aminoadipate aminotransferase: AADAT (104387228).
* 2-Oxoadipate <=> Glutaryl-CoA. 2-Oxoadipate + CoA + NAD+ <=> Glutaryl-CoA + CO2 + NADH + H+ (R01933, EC 1.2.1.-). Catalysed by dihydrolipoyl dehydrogenase: DLD; 2-oxoglutarate dehydrogenase E2 component (dihydrolipoamide succinyltransferase): DLST; 2-oxoadipate dehydrogenase E1 component: DHTKD1 (104391942).
* L-2-Aminoadipate 6-semialdehyde <=> N6-(L-1,3-Dicarboxypropyl)-L-lysine. N6-(L-1,3-Dicarboxypropyl)-L-lysine + NAD+ + H2O <=> L-Glutamate + L-2-Aminoadipate 6-semialdehyde + NADH + H+ (R02313, EC 1.5.1.9). Catalysed by alpha-aminoadipic semialdehyde synthase: AASS (104394675).
* N6-(L-1,3-Dicarboxypropyl)-L-lysine <=> L-Lysine. N6-(L-1,3-Dicarboxypropyl)-L-lysine + NADP+ + H2O <=> L-Lysine + 2-Oxoglutarate + NADPH + H+ (R00716, EC 1.5.1.8). Catalysed by alpha-aminoadipic semialdehyde synthase: AASS.
* L-2-Aminoadipate <=> L-2-Aminoadipate 6-semialdehyde. L-2-Aminoadipate 6-semialdehyde + NAD+ + H2O <=> L-2-Aminoadipate + NADH + H+ (R03102, EC 1.2.1.31). Catalysed by aldehyde dehydrogenase family 7 member A1: ALDH7A1.
* L-2-Aminoadipate <=> L-2-Aminoadipate 6-semialdehyde. L-2-Aminoadipate 6-semialdehyde + NADP+ + H2O <=> L-2-Aminoadipate + NADPH + H+ (R03103, EC 1.2.1.31). Catalysed by aldehyde dehydrogenase family 7 member A1: ALDH7A1.
* Cephalosporin C <=> (7R)-7-(5-Carboxy-5-oxopentanoyl)aminocephalosporinate. Cephalosporin C + H2O + Oxygen <=> (7R)-7-(5-Carboxy-5-oxopentanoyl)aminocephalosporinate + Ammonia + Hydrogen peroxide (R07400, EC 1.4.3.3). Catalysed by D-amino-acid oxidase: DAO (104388032).
* S-Adenosyl-L-methionine <=> S-Adenosylmethioninamine. S-Adenosyl-L-methionine + H+ <=> S-Adenosylmethioninamine + CO2 (R00178, EC 4.1.1.50). Catalysed by S-adenosylmethionine decarboxylase: AMD1 (104398289).
* L-Arginine <=> Urea + L-Ornithine. L-Arginine + H2O <=> L-Ornithine + Urea (R00551, EC 3.5.3.1). Catalysed by arginase: ARG2 (104397719).
* L-Arginine <=> L-Citrulline. 2 L-Arginine + 4 Oxygen + 3 NADPH + 3 H+ <=> 2 Nitric oxide + 2 L-Citrulline + 3 NADP+ + 4 H2O (R00557, EC 1.14.13.39). Catalysed by nitric-oxide synthase, brain: NOS1 (104386992); nitric-oxide synthase, inducible: NOS2 (104398937).
* L-Arginine <=> Agmatine. L-Arginine <=> Agmatine + CO2 (R00566, EC 4.1.1.19). Catalysed by arginine decarboxylase: AZIN2 (104391309).
* Propanoyl-CoA <=> (S)-Methylmalonyl-CoA. ATP + Propanoyl-CoA + HCO3- <=> ADP + Orthophosphate + (S)-Methylmalonyl-CoA (R01859, EC 6.4.1.3). Catalysed by propionyl-CoA carboxylase alpha subunit: PCCA (104389034); propionyl-CoA carboxylase beta subunit: PCCB (104385095).
* Isocitrate <=> 2-Oxoglutarate. Isocitrate + NAD+ <=> 2-Oxoglutarate + CO2 + NADH + H+ (R00709, EC 1.1.1.41). Catalysed by isocitrate dehydrogenase (NAD+): 104385460, IDH3A (104385976).
* Isocitrate <=> Oxalosuccinate. Isocitrate + NADP+ <=> Oxalosuccinate + NADPH + H+ (R01899, EC 1.1.1.42). Catalysed by isocitrate dehydrogenase: IDH1 (104387428), IDH2 (104393342).
* Oxalosuccinate <=> 2-Oxoglutarate. Oxalosuccinate <=> 2-Oxoglutarate + CO2 (R00268, EC 1.1.1.42). Catalysed by isocitrate dehydrogenase: IDH1, IDH2.
* (S)-Malate <=> Fumarate. (S)-Malate <=> Fumarate + H2O (R01082, EC 4.2.1.2). Catalysed by fumarate hydratase, class II: FH (104387748).
* D-Glucose 1-phosphate <=> alpha-D-Glucose 6-phosphate (R00959, EC 5.4.2.2). Catalysed by phosphoglucomutase: PGM1 (104397945); phosphoglucomutase / phosphopentomutase: PGM2 (104396293).
* alpha-D-Glucose 6-phosphate <=> beta-D-Glucose 6-phosphate (R02739, EC 5.3.1.9). Catalysed by glucose-6-phosphate isomerase: GPI (104396390).
* beta-D-Glucose 6-phosphate <=> D-Glucono-1,5-lactone 6-phosphate. beta-D-Glucose 6-phosphate + NADP+ <=> D-Glucono-1,5-lactone 6-phosphate + NADPH + H+ (R02736, EC 1.1.1.363, 1.1.1.49). Catalysed by hexose-6-phosphate dehydrogenase: H6PD (104395459).
* D-Glucono-1,5-lactone 6-phosphate <=> 6-Phospho-D-gluconate. D-Glucono-1,5-lactone 6-phosphate + H2O <=> 6-Phospho-D-gluconate (R02035, EC 3.1.1.31). Catalysed by hexose-6-phosphate dehydrogenase: H6PD.
* 6-Phospho-D-gluconate <=> D-Ribulose 5-phosphate. 6-Phospho-D-gluconate + NADP+ <=> D-Ribulose 5-phosphate + CO2 + NADPH + H+ (R01528, EC 1.1.1.44). Catalysed by 6-phosphogluconate dehydrogenase: PGD (104395448).
* 6-Phospho-D-gluconate <=> D-Ribulose 5-phosphate. 6-Phospho-D-gluconate + NAD+ <=> D-Ribulose 5-phosphate + CO2 + NADH + H+ (R10221, EC 1.1.1.343). Catalysed by 6-phosphogluconate dehydrogenase: PGD.
* alpha-D-Glucose 6-phosphate <=> beta-D-Fructose 6-phosphate (R02740, EC 5.3.1.9). Catalysed by glucose-6-phosphate isomerase: GPI.
* alpha-D-Glucose 6-phosphate <=> D-Fructose 6-phosphate (R13199, EC 5.3.1.9). Catalysed by glucose-6-phosphate isomerase: GPI.
* D-Glucose 1-phosphate <=> D-Glucose 6-phosphate (R08639, EC 5.4.2.2). Catalysed by phosphoglucomutase: PGM1.
* D-Glucose 6-phosphate <=> D-Glucose. ATP + D-Glucose <=> ADP + D-Glucose 6-phosphate (R00299, EC 2.7.1.1, 2.7.1.2). Catalysed by hexokinase: HKDC1 (104386284), HK1 (104386305), HK2 (104390242), HK3 (104392672); glucokinase: GCK (104391564).
* D-Glucono-1,5-lactone <=> D-Gluconic acid. D-Glucono-1,5-lactone + H2O <=> D-Gluconic acid (R01519, EC 3.1.1.17). Catalysed by gluconolactonase: 104391833, 104391834.
* D-Gluconic acid <=> 6-Phospho-D-gluconate. ATP + D-Gluconic acid <=> ADP + 6-Phospho-D-gluconate (R01737, EC 2.7.1.12). Catalysed by gluconokinase: IDNK (104386803).
* D-Glucose 6-phosphate <=> D-Glucose. D-Glucose 6-phosphate + H2O <=> D-Glucose + Orthophosphate (R00303, EC 3.1.3.9). Catalysed by glucose-6-phosphatase: G6PC1 (104385646), G6PC3 (104385861), G6PC2 (104387371).
* D-Glucose 6-phosphate <=> D-Fructose 6-phosphate (R00771, EC 5.3.1.9). Catalysed by glucose-6-phosphate isomerase: GPI.
* D-Glucose 6-phosphate <=> 1D-myo-Inositol 3-phosphate (R07324, EC 5.5.1.4). Catalysed by myo-inositol-1-phosphate synthase: ISYNA1 (104386484).
* 1D-myo-Inositol 3-phosphate <=> myo-Inositol. 1D-myo-Inositol 3-phosphate + H2O <=> myo-Inositol + Orthophosphate (R01187, EC 3.1.3.25). Catalysed by myo-inositol-1(or 4)-monophosphatase: IMPA1 (104396552), IMPA2 (104397026).
* Starch <=> D-Glucose 1-phosphate. Starch + Orthophosphate <=> Amylose + D-Glucose 1-phosphate (R02111, EC 2.4.1.1). Catalysed by glycogen phosphorylase: PYGB (104388675), PYGL (104394455); glycogen debranching enzyme: AGL (104396875).
* Starch <=> Maltose + Dextrin. Starch <=> Dextrin + Maltose (R02112, EC 3.2.1.1). Catalysed by alpha-amylase: 104396774, 104396775.
* Maltodextrin <=> Maltose. Maltodextrin + H2O <=> Maltose (R11262, EC 3.2.1.1). Catalysed by alpha-amylase: 104396774, 104396775.
* Succinate <=> Succinyl-CoA. GTP + Succinate + CoA <=> GDP + Orthophosphate + Succinyl-CoA (R00432, EC 6.2.1.4). Catalysed by succinyl-CoA synthetase alpha subunit: SUCLG1 (104386936); succinyl-CoA synthetase beta subunit: SUCLG2 (104388085), SUCLA2 (104389996).
* Succinate <=> Succinyl-CoA. ITP + Succinate + CoA <=> IDP + Orthophosphate + Succinyl-CoA (R00727, EC 6.2.1.4). Catalysed by succinyl-CoA synthetase alpha subunit: SUCLG1; succinyl-CoA synthetase beta subunit: SUCLG2, SUCLA2.
* Succinate <=> Fumarate. Quinone + Succinate <=> Hydroquinone + Fumarate (R02164, EC 1.3.5.1). Catalysed by succinate dehydrogenase (ubiquinone) flavoprotein subunit: SDHA (104387715); succinate dehydrogenase (ubiquinone) iron-sulfur subunit: SDHB (104387093); succinate dehydrogenase (ubiquinone) cytochrome b560 subunit: SDHC (104388485); succinate dehydrogenase (ubiquinone) membrane anchor subunit: SDHD (104388545).
* L-Threonine <=> Glycine. L-Threonine <=> Glycine + Acetaldehyde (R00751, EC 4.1.2.48). Catalysed by threonine aldolase: 104398554.
* L-Threonine <=> 2-Oxobutanoate. L-Threonine <=> 2-Oxobutanoate + Ammonia (R00996, EC 4.3.1.19). Catalysed by threonine dehydratase: 104389175.
* Fe-coproporphyrin III <=> Coproporphyrin III. Fe-coproporphyrin III + 2 H+ <=> Coproporphyrin III + Fe2+ (R11329, EC 4.99.1.9). Catalysed by protoporphyrin/coproporphyrin ferrochelatase: FECH.
* Aminofructose 6-phosphate <=> Iminoerythrose 4-phosphate. Aminofructose 6-phosphate + D-Ribose 5-phosphate <=> Iminoerythrose 4-phosphate + Sedoheptulose 7-phosphate (R06590, EC 2.2.1.1). Catalysed by transketolase: TKT.
* Cadaverine <=> 5-Aminopentanal. Cadaverine + H2O + Oxygen <=> 5-Aminopentanal + Ammonia + Hydrogen peroxide (R06740, EC 1.4.3.21). Catalysed by primary-amine oxidase: 104385647, 104385690.
* AMP <=> ADP. ADP + H2O <=> AMP + Orthophosphate (R00122, EC 3.6.1.5). Catalysed by apyrase: 104385236, ENTPD8, 104385823, ENTPD1, ENTPD3.
* AMP <=> ADP. ATP + AMP <=> 2 ADP (R00127, EC 2.7.4.3). Catalysed by adenylate kinase: AK7 (104389083), AK8 (104389917), AK1 (104391295), AK2 (104391308), AK5 (104396828), AK4 (104397957); adenylate kinase: AK6 (104398321); adenylate/nucleoside-diphosphate kinase: AK9.
* AMP <=> IMP. AMP + H2O <=> IMP + Ammonia (R00181, EC 3.5.4.6). Catalysed by AMP deaminase: AMPD3 (104385751), AMPD1 (104392539), AMPD2 (104393368).
* IMP <=> 1-(5'-Phosphoribosyl)-5-formamido-4-imidazolecarboxamide. IMP + H2O <=> 1-(5'-Phosphoribosyl)-5-formamido-4-imidazolecarboxamide (R01127, EC 3.5.4.10). Catalysed by phosphoribosylaminoimidazolecarboxamide formyltransferase / IMP cyclohydrolase: ATIC (104388145).
* IMP <=> Xanthosine 5'-phosphate. IMP + NAD+ + H2O <=> Xanthosine 5'-phosphate + NADH + H+ (R01130, EC 1.1.1.205). Catalysed by IMP dehydrogenase: IMPDH2 (104388197).
* Xanthosine 5'-phosphate <=> Xanthine. Xanthosine 5'-phosphate + Diphosphate <=> Xanthine + 5-Phospho-alpha-D-ribose 1-diphosphate (R02142, EC 2.4.2.8). Catalysed by hypoxanthine phosphoribosyltransferase: HPRT1 (104390538), 104396349.
* Xanthosine 5'-phosphate <=> Xanthosine. Xanthosine 5'-phosphate + H2O <=> Xanthosine + Orthophosphate (R02719, EC 3.1.3.5). Catalysed by 5'-nucleotidase: NT5C2 (104390885), NT5C1A (104391357), 104391975, 104392954, NT5C (104393255), NT5M (104394055), 104394313; 5'-nucleotidase: NT5E (104391290).
* Xanthosine <=> Xanthine. Xanthosine + Orthophosphate <=> Xanthine + alpha-D-Ribose 1-phosphate (R02297, EC 2.4.2.1). Catalysed by purine-nucleoside phosphorylase: PNP (104389052).
* AMP <=> ADP. Nucleoside triphosphate + AMP <=> NDP + ADP (R00333, EC 2.7.4.10). Catalysed by nucleoside-triphosphate--adenylate kinase: AK3 (104390348).
* L-Asparagine <=> L-Aspartate. L-Asparagine + H2O <=> L-Aspartate + Ammonia (R00485, EC 3.5.1.1). Catalysed by L-asparaginase / beta-aspartyl-peptidase: ASRGL1 (104393812).
* Sulfate <=> Adenylyl sulfate. ATP + Sulfate <=> Diphosphate + Adenylyl sulfate (R00529, EC 2.7.7.4). Catalysed by 3'-phosphoadenosine 5'-phosphosulfate synthase: PAPSS1 (104394494), PAPSS2 (104397764).
* L-Asparagine <=> L-Aspartate. ATP + L-Aspartate + L-Glutamine + H2O <=> AMP + Diphosphate + L-Asparagine + L-Glutamate (R00578, EC 6.3.5.4). Catalysed by asparagine synthase (glutamine-hydrolysing): ASNS (104386333).
* N-Acetylornithine <=> L-Ornithine. N-Acetylornithine + H2O <=> Acetate + L-Ornithine (R00669, EC 3.5.1.14). Catalysed by aminoacylase: ACY1 (104387133).
* (S)-Lactate <=> Pyruvate. (S)-Lactate + NAD+ <=> Pyruvate + NADH + H+ (R00703, EC 1.1.1.27). Catalysed by L-lactate dehydrogenase: 104386736.
* Ethanol <=> Acetaldehyde. Ethanol + NADP+ <=> Acetaldehyde + NADPH + H+ (R00746, EC 1.1.1.2). Catalysed by alcohol dehydrogenase (NADP+): AKR1A1 (104396694).
* Ethanol <=> Acetaldehyde. Ethanol + NAD+ <=> Acetaldehyde + NADH + H+ (R00754, EC 1.1.1.1). Catalysed by S-(hydroxymethyl)glutathione dehydrogenase / alcohol dehydrogenase: 104393673; alcohol dehydrogenase 1/7: 104393657, 104393672.
* 5-Phosphoribosylamine <=> 5-Phospho-alpha-D-ribose 1-diphosphate. 5-Phosphoribosylamine + Diphosphate + L-Glutamate <=> L-Glutamine + 5-Phospho-alpha-D-ribose 1-diphosphate + H2O (R01072, EC 2.4.2.14). Catalysed by amidophosphoribosyltransferase: PPAT (104393060).
* L-Leucine <=> 4-Methyl-2-oxopentanoate. L-Leucine + 2-Oxoglutarate <=> 4-Methyl-2-oxopentanoate + L-Glutamate (R01090, EC 2.6.1.42). Catalysed by branched-chain amino acid aminotransferase: BCAT1.
* Butanoyl-CoA <=> Crotonoyl-CoA. Butanoyl-CoA + FAD <=> FADH2 + Crotonoyl-CoA (R01175, EC 1.3.3.6, 1.3.8.1, 1.3.8.7). Catalysed by acyl-CoA oxidase: ACOX3, ACOX1; butyryl-CoA dehydrogenase: ACADS (104395181); acyl-CoA dehydrogenase: ACADM (104386042); short-chain 2-methylacyl-CoA dehydrogenase: ACADSB (104389136).
* alpha-D-Glucose <=> beta-D-Glucose (R01602, EC 5.1.3.3). Catalysed by aldose 1-epimerase: GALM (104398521).
* beta-D-Glucose <=> beta-D-Glucose 6-phosphate. ATP + beta-D-Glucose <=> ADP + beta-D-Glucose 6-phosphate (R01600, EC 2.7.1.1, 2.7.1.2). Catalysed by hexokinase: HKDC1, HK1, HK2, HK3; glucokinase: GCK.
* beta-D-Glucose <=> beta-D-Glucose 6-phosphate. beta-D-Glucose + ADP <=> beta-D-Glucose 6-phosphate + AMP (R09086, EC 2.7.1.147). Catalysed by ADP-dependent glucokinase: ADPGK (104396127).
* alpha-D-Glucose <=> alpha-D-Glucose 6-phosphate. ATP + alpha-D-Glucose <=> ADP + alpha-D-Glucose 6-phosphate (R01786, EC 2.7.1.1, 2.7.1.2). Catalysed by hexokinase: HKDC1, HK1, HK2, HK3; glucokinase: GCK.
* (S)-3-Hydroxybutanoyl-CoA <=> Acetoacetyl-CoA. (S)-3-Hydroxybutanoyl-CoA + NAD+ <=> Acetoacetyl-CoA + NADH + H+ (R01975, EC 1.1.1.35). Catalysed by 3-hydroxyacyl-CoA dehydrogenase: HADH (104394509); enoyl-CoA hydratase / 3-hydroxyacyl-CoA dehydrogenase / 3,2-trans-enoyl-CoA isomerase: EHHADH (104385120).
* 2-Hexaprenyl-3-methyl-5-hydroxy-6-methoxy-1,4-benzoquinone <=> Ubiquinone-6. 2-Hexaprenyl-3-methyl-5-hydroxy-6-methoxy-1,4-benzoquinone + S-Adenosyl-L-methionine <=> Ubiquinone-6 + S-Adenosyl-L-homocysteine (R02175, EC 2.1.1.64). Catalysed by polyprenyldihydroxybenzoate methyltransferase / 3-demethylubiquinol 3-O-methyltransferase: COQ3.
* Bilirubin <=> Bilirubin beta-diglucuronide. 2 UDP-glucuronate + Bilirubin <=> 2 UDP + Bilirubin beta-diglucuronide (R02389, EC 2.4.1.17). Catalysed by glucuronosyltransferase: 104396085, 104396100, 104396106, 104396140, 104398804.
* Bilirubin beta-diglucuronide <=> D-Urobilinogen. Bilirubin beta-diglucuronide + 2 H2O + 3 Reduced acceptor <=> D-Urobilinogen + 2 D-Glucuronate + 3 Acceptor (R04979, EC 3.2.1.31). Catalysed by beta-glucuronidase: GUSB (104384911).
* Bilirubin <=> Biliverdin. Bilirubin + NAD+ <=> Biliverdin + NADH + H+ (R02391, EC 1.3.1.24). Catalysed by biliverdin reductase: BLVRA (104392164).
* Bilirubin <=> Biliverdin. Bilirubin + NADP+ <=> Biliverdin + NADPH + H+ (R02393, EC 1.3.1.24). Catalysed by biliverdin reductase: BLVRA.
* Prunasin <=> Mandelonitrile. Prunasin + H2O <=> Mandelonitrile + D-Glucose (R02558, EC 3.2.1.21). Catalysed by beta-glucosidase: 104388524; beta-glucosidase: 104397350.
* Long-chain acyl-CoA <=> Long-chain fatty acid. Long-chain acyl-CoA + H2O <=> Long-chain fatty acid + CoA (R09450, EC 3.1.2.2). Catalysed by acyl-coenzyme A thioesterase 1/2/4: 104390437, 104390586, 104390587, 104390588, 104390589; acyl-coenzyme A thioesterase 7: ACOT7 (104395501).
* Long-chain acyl-CoA <=> Long-chain alcohol. Long-chain acyl-CoA + 2 NADPH + 2 H+ <=> Long-chain alcohol + 2 NADP+ + CoA (R10104, EC 1.2.1.84). Catalysed by alcohol-forming fatty acyl-CoA reductase: FAR1 (104385739), 104394837.
* Prunasin <=> Amygdalin. Prunasin + D-Glucose <=> Amygdalin + H2O (R02985, EC 3.2.1.21). Catalysed by beta-glucosidase: 104388524; beta-glucosidase: 104397350.
* (S)-3-Hydroxybutanoyl-CoA <=> Crotonoyl-CoA. (S)-3-Hydroxybutanoyl-CoA <=> Crotonoyl-CoA + H2O (R03026, EC 4.2.1.17). Catalysed by enoyl-CoA hydratase / 3-hydroxyacyl-CoA dehydrogenase / 3,2-trans-enoyl-CoA isomerase: EHHADH; enoyl-CoA hydratase / long-chain 3-hydroxyacyl-CoA dehydrogenase: HADHA (104392771).
* (S)-2-Methylbutanoyl-CoA <=> 2-Methylbut-2-enoyl-CoA. (S)-2-Methylbutanoyl-CoA + Acceptor <=> 2-Methylbut-2-enoyl-CoA + Reduced acceptor (R03172, EC 1.3.8.1, 1.3.8.5, 1.3.8.7). Catalysed by butyryl-CoA dehydrogenase: ACADS; acyl-CoA dehydrogenase: ACADM; short-chain 2-methylacyl-CoA dehydrogenase: ACADSB.
* Links (S)-2-Methylbutanoyl-CoA and CoA. (S)-2-Methylbutanoyl-CoA + Enzyme N6-(dihydrolipoyl)lysine <=> CoA + [Dihydrolipoyllysine-residue (2-methylpropanoyl)transferase] S-(2-methylbutanoyl)dihydrolipoyllysine (R03174, EC 2.3.1.168). Catalysed by 2-oxoisovalerate dehydrogenase E2 component (dihydrolipoyl transacylase): DBT (104396877).
* Calcidiol <=> Vitamin D3. Calcidiol + [Oxidized NADPH---hemoprotein reductase] + H2O <=> Vitamin D3 + [Reduced NADPH---hemoprotein reductase] + Oxygen (R03611, EC 1.14.14.24). Catalysed by vitamin D 25-hydroxylase: 104386761.
* 5-Phosphoribosylamine <=> 5'-Phosphoribosylglycinamide. ATP + 5-Phosphoribosylamine + Glycine <=> ADP + Orthophosphate + 5'-Phosphoribosylglycinamide (R04144, EC 6.3.4.13). Catalysed by phosphoribosylamine--glycine ligase / phosphoribosylglycinamide formyltransferase / phosphoribosylformylglycinamidine cyclo-ligase: GART (104395001), 104395018.
* 5'-Phosphoribosylglycinamide <=> 5'-Phosphoribosyl-N-formylglycinamide. 10-Formyltetrahydrofolate + 5'-Phosphoribosylglycinamide <=> Tetrahydrofolate + 5'-Phosphoribosyl-N-formylglycinamide (R04325, EC 2.1.2.2). Catalysed by phosphoribosylamine--glycine ligase / phosphoribosylglycinamide formyltransferase / phosphoribosylformylglycinamidine cyclo-ligase: GART, 104395018.
* 2-(Formamido)-N1-(5'-phosphoribosyl)acetamidine <=> Aminoimidazole ribotide. ATP + 2-(Formamido)-N1-(5'-phosphoribosyl)acetamidine <=> ADP + Orthophosphate + Aminoimidazole ribotide (R04208, EC 6.3.3.1). Catalysed by phosphoribosylamine--glycine ligase / phosphoribosylglycinamide formyltransferase / phosphoribosylformylglycinamidine cyclo-ligase: GART, 104395018.
* 1-(5-Phospho-D-ribosyl)-5-amino-4-imidazolecarboxylate <=> Aminoimidazole ribotide. 1-(5-Phospho-D-ribosyl)-5-amino-4-imidazolecarboxylate <=> Aminoimidazole ribotide + CO2 (R04209, EC 4.1.1.21). Catalysed by phosphoribosylaminoimidazole carboxylase / phosphoribosylaminoimidazole-succinocarboxamide synthase: 104393033.
* 1-(5-Phospho-D-ribosyl)-5-amino-4-imidazolecarboxylate <=> 1-(5'-Phosphoribosyl)-5-amino-4-(N-succinocarboxamide)-imidazole. ATP + 1-(5-Phospho-D-ribosyl)-5-amino-4-imidazolecarboxylate + L-Aspartate <=> ADP + Orthophosphate + 1-(5'-Phosphoribosyl)-5-amino-4-(N-succinocarboxamide)-imidazole (R04591, EC 6.3.2.6). Catalysed by phosphoribosylaminoimidazole carboxylase / phosphoribosylaminoimidazole-succinocarboxamide synthase: 104393033.
* 1-(5'-Phosphoribosyl)-5-amino-4-(N-succinocarboxamide)-imidazole <=> 1-(5'-Phosphoribosyl)-5-amino-4-imidazolecarboxamide. 1-(5'-Phosphoribosyl)-5-amino-4-(N-succinocarboxamide)-imidazole <=> Fumarate + 1-(5'-Phosphoribosyl)-5-amino-4-imidazolecarboxamide (R04559, EC 4.3.2.2). Catalysed by adenylosuccinate lyase: ADSL (104387593).
* 1-(5'-Phosphoribosyl)-5-amino-4-imidazolecarboxamide <=> 1-(5'-Phosphoribosyl)-5-formamido-4-imidazolecarboxamide. 10-Formyltetrahydrofolate + 1-(5'-Phosphoribosyl)-5-amino-4-imidazolecarboxamide <=> Tetrahydrofolate + 1-(5'-Phosphoribosyl)-5-formamido-4-imidazolecarboxamide (R04560, EC 2.1.2.3). Catalysed by phosphoribosylaminoimidazolecarboxamide formyltransferase / IMP cyclohydrolase: ATIC.
* (2S,3S)-3-Hydroxy-2-methylbutanoyl-CoA <=> 2-Methylacetoacetyl-CoA. (2S,3S)-3-Hydroxy-2-methylbutanoyl-CoA + NAD+ <=> 2-Methylacetoacetyl-CoA + NADH + H+ (R04203, EC 1.1.1.35). Catalysed by 3-hydroxyacyl-CoA dehydrogenase: HADH; enoyl-CoA hydratase / 3-hydroxyacyl-CoA dehydrogenase / 3,2-trans-enoyl-CoA isomerase: EHHADH.
* (2S,3S)-3-Hydroxy-2-methylbutanoyl-CoA <=> 2-Methylbut-2-enoyl-CoA. (2S,3S)-3-Hydroxy-2-methylbutanoyl-CoA <=> 2-Methylbut-2-enoyl-CoA + H2O (R04204, EC 4.2.1.17). Catalysed by enoyl-CoA hydratase / 3-hydroxyacyl-CoA dehydrogenase / 3,2-trans-enoyl-CoA isomerase: EHHADH; enoyl-CoA hydratase / long-chain 3-hydroxyacyl-CoA dehydrogenase: HADHA.
* Lathosterol <=> 7-Dehydrocholesterol. Lathosterol + 2 Ferrocytochrome b5 + Oxygen + 2 H+ <=> 7-Dehydrocholesterol + 2 Ferricytochrome b5 + 2 H2O (R07215, EC 1.14.19.20). Catalysed by Delta7-sterol 5-desaturase: SC5D.
* 1,7-Dimethylxanthine <=> 5-Acetylamino-6-formylamino-3-methyluracil (R07940, EC 2.3.1.5). Catalysed by arylamine N-acetyltransferase: 104396361, 104396362, 104396363.
* 1,7-Dimethylxanthine <=> 1,7-Dimethyluric acid. 1,7-Dimethylxanthine + Oxygen + H2O <=> 1,7-Dimethyluric acid + Hydrogen peroxide (R07977, EC 1.17.3.2). Catalysed by xanthine dehydrogenase/oxidase: XDH (104386215).
* alpha-D-Glucose <=> alpha-D-Glucose 6-phosphate. alpha-D-Glucose + ADP <=> alpha-D-Glucose 6-phosphate + AMP (R09085, EC 2.7.1.147). Catalysed by ADP-dependent glucokinase: ADPGK.
* Very-long-chain (3R)-3-hydroxyacyl-CoA <=> Very-long-chain 3-oxoacyl-CoA. Very-long-chain (3R)-3-hydroxyacyl-CoA + NADP+ <=> Very-long-chain 3-oxoacyl-CoA + NADPH + H+ (R10826, EC 1.1.1.330). Catalysed by 17beta-estradiol 17-dehydrogenase / very-long-chain 3-oxoacyl-CoA reductase: HSD17B12 (104390444).
* Very-long-chain (3R)-3-hydroxyacyl-CoA <=> Very-long-chain trans-2,3-dehydroacyl-CoA. Very-long-chain (3R)-3-hydroxyacyl-CoA <=> Very-long-chain trans-2,3-dehydroacyl-CoA + H2O (R10827, EC 4.2.1.134). Catalysed by very-long-chain (3R)-3-hydroxyacyl-CoA dehydratase: HACD3 (104386684), HACD2 (104387451), HACD1 (104391852), HACD4 (104398335).
* Very-long-chain trans-2,3-dehydroacyl-CoA <=> Very-long-chain acyl-CoA. Very-long-chain acyl-CoA + NADP+ <=> Very-long-chain trans-2,3-dehydroacyl-CoA + NADPH + H+ (R10828, EC 1.3.1.93). Catalysed by very-long-chain enoyl-CoA reductase: 104391562, TECR (104396866).
* UDP-glucose <=> D-Glucose 1-phosphate. UDP-glucose + H2O <=> UMP + D-Glucose 1-phosphate (R00287, EC 3.6.1.9). Catalysed by ectonucleotide pyrophosphatase/phosphodiesterase family member 1/3: ENPP3 (104390122), ENPP1 (104390123).
* UDP-glucose <=> D-Glucose 1-phosphate. UTP + D-Glucose 1-phosphate <=> Diphosphate + UDP-glucose (R00289, EC 2.7.7.9). Catalysed by UTP--glucose-1-phosphate uridylyltransferase: UGP2 (104385041).
* UDP-glucose <=> Amylose. UDP-glucose + Amylose <=> UDP + Amylose (R00292, EC 2.4.1.11). Catalysed by glycogen synthase: GYS2 (104386767); glycogenin: GYG2 (104391825), GYG1 (104395058).
* D-Fructose <=> D-Fructose 6-phosphate. ATP + D-Fructose <=> ADP + D-Fructose 6-phosphate (R00760, EC 2.7.1.1). Catalysed by hexokinase: HKDC1, HK1, HK2, HK3.
* Sucrose <=> D-Fructose. Sucrose + H2O <=> D-Fructose + D-Glucose (R00801, EC 3.2.1.20). Catalysed by alpha-glucosidase: 104387990; maltase-glucoamylase: 104386435, 104389475; lysosomal alpha-glucosidase: 104393751, GAA (104398540); neutral alpha-glucosidase C: GANC (104389011).
* (S)-3-Methyl-2-oxopentanoic acid + Enzyme N6-(lipoyl)lysine <=> [Dihydrolipoyllysine-residue (2-methylpropanoyl)transferase] S-(2-methylbutanoyl)dihydrolipoyllysine + CO2 (R04225, EC 1.2.4.4). Catalysed by 2-oxoisovalerate dehydrogenase E1 component subunit beta: BCKDHB (104393569).
* Episterol + 2 Ferrocytochrome b5 + Oxygen + 2 H+ <=> 5,7,24(28)-Ergostatrienol + 2 Ferricytochrome b5 + 2 H2O (R07505). Catalysed by Delta7-sterol 5-desaturase: SC5D.
* Enzyme N6-(dihydrolipoyl)lysine + NAD+ <=> Enzyme N6-(lipoyl)lysine + NADH + H+ (R07618, EC 1.8.1.4). Catalysed by dihydrolipoyl dehydrogenase: DLD.

[Other genes on the map]
* PDHX (104388419): pyruvate dehydrogenase protein X component, mitochondrial [K13997]

The pathway described above: Biosynthesis of secondary metabolites - Chaetura pelagica (chimney swift)
KEGG pathway cpea01110

[Modules complete in this genome]
* C10-C20 isoprenoid biosynthesis, non-plant eukaryotes (M00367)
